Reactions with no subsystem in Dialister invisus (metagenomic species pangenome msp_0212) (part 3 of 3)
Subsystem of Gut microbiome atlas model msp_0212, a genome-scale metabolic model of Dialister invisus (metagenomic species pangenome msp_0212). It holds 456 reactions.

302. rxn06752, EC 3.2.1.18
   H2O + GM2 => Neu5Ac + GA2  (cytosol)

303. rxn06889, EC 1.1.1.1
   cis-3-Chloro-2-propene-1-ol => 2 H+ + cis-3-Chloroallyl aldehyde  (cytosol)

304. Formyl-L-methionyl peptide amidohydrolase (rxn06947), EC 3.5.1.88
   H2O + Formyl-L-methionyl peptide <=> Formate + H+ + Methionyl peptide  (cytosol)

305. rubredoxin:superoxide oxidoreductase (rxn06958), EC 1.15.1.2
   2 H+ + O2- + Reduced rubredoxin <=> H2O2 + Oxidized rubredoxin  (cytosol)

306. rxn07056, EC 3.5.1.1, 3.5.1.2, 3.5.1.3, 3.5.1.4, 3.5.1.5, 3.5.1.6, 3.5.1.12, 3.5.1.19, 3.5.1.20, 3.5.1.29, 3.5.1.30, 3.5.1.35, 3.5.1.38, 3.5.1.42, 3.5.1.43, 3.5.1.44
   H2O + Amide => NH3 + Carboxylic acid  (cytosol)

307. NADH:quinone oxidoreductase (rxn07251), EC 1.6.5.2
   NADH + H+ + Chinone => NAD + Quinol  (cytosol)

308. rxn07846, EC 4.6.1.-
   2 GTP <=> 2 PPi + cdiGMP  (cytosol)

309. 3-oxoacyl-[acyl-carrier-protein] reductase (n-C12:1) (rxn07987), EC 1.1.1.100
   NADPH + H+ + 3-oxo-cis-dodec-5-enoyl-[acyl-carrier protein] => NADP + (R)-3-hydroxy-cis-dodec-5-enoyl-[acyl-carrier protein]  (cytosol)

310. 3-oxoacyl-[acyl-carrier-protein] reductase (n-C14:1) (rxn07989), EC 1.1.1.100
   NADPH + H+ + 3-oxo-cis-myristol-7-eoyl-[acyl-carrier protein] => NADP + (R)-3-hydroxy-cis-myristol-7-eoyl-[acyl-carrier protein]  (cytosol)

311. 3-oxoacyl-[acyl-carrier-protein] reductase (n-C16:1) (rxn07991), EC 1.1.1.100
   NADPH + H+ + 3-oxo-cis-palm-9-eoyl-[acyl-carrier protein] => NADP + (R)-3-hydroxy-cis-palm-9-eoyl-[acyl-carrier protein]  (cytosol)

312. 3-oxoacyl-[acyl-carrier-protein] reductase (n-C18:0) (rxn07992), EC 1.1.1.100
   NADPH + H+ + 3-Oxooctadecanoyl-[acyl-carrier protein] => NADP + R-3-Hydroxyoctadecanoyl-acyl-carrierprotein-  (cytosol)

313. 3-oxoacyl-[acyl-carrier-protein] reductase (n-C18:1) (rxn07993), EC 1.1.1.100
   NADPH + H+ + 3-oxo-cis-vacc-11-enoyl-[acyl-carrier protein] => NADP + (R)-3-hydroxy-cis-vacc-11-enoyl-[acyl-carrier protein]  (cytosol)

314. 3-oxoacyl-[acyl-carrier-protein] reductase (n-C4:0) (rxn07994), EC 1.1.1.100
   NADPH + H+ + Acetoacetyl-ACP => NADP + (R)-3-Hydroxyacyl-[acyl-carrier protein]  (cytosol)

315. 4-amino-2-methyl-5-phosphomethylpyrimidine synthetase (rxn08131)
   H2O + NAD + AIR => NADH + 2 Formate + 4 H+ + 4-Amino-5-phosphomethyl-2-methylpyrimidine  (cytosol)

316. Biotin synthase (rxn08180), EC 2.8.1.6
   S-Adenosyl-L-methionine + S + Dethiobiotin => L-Methionine + H+ + BIOT + 5'-Deoxyadenosine  (cytosol)

317. diacylglycerol kinase (n-C12:0) (rxn08294), EC 2.7.1.107
   ATP + 1,2-Diacyl-sn-glycerol didodecanoyl => ADP + 1,2-didodecanoyl-sn-glycerol 3-phosphate  (cytosol)

318. diacylglycerol kinase (n-C14:0) (rxn08295), EC 2.7.1.107
   ATP + 1,2-Diacyl-sn-glycerol ditetradecanoyl => ADP + 1,2-ditetradecanoyl-sn-glycerol 3-phosphate  (cytosol)

319. diacylglycerol kinase (n-C14:1) (rxn08296), EC 2.7.1.107
   ATP + 1,2-Diacyl-sn-glycerol ditetradec-7-enoyl => ADP + 1,2-ditetradec-7-enoyl-sn-glycerol 3-phosphate  (cytosol)

320. diacylglycerol kinase (n-C16:0) (rxn08297), EC 2.7.1.107
   ATP + 1,2-Diacyl-sn-glycerol dihexadecanoyl => ADP + 1,2-dihexadecanoyl-sn-glycerol 3-phosphate  (cytosol)

321. diacylglycerol kinase (n-C16:1) (rxn08298), EC 2.7.1.107
   ATP + 1,2-Diacyl-sn-glycerol dihexadec-9-enoyl => ADP + 1,2-dihexadec-9-enoyl-sn-glycerol 3-phosphate  (cytosol)

322. diacylglycerol kinase (n-C18:0) (rxn08299), EC 2.7.1.107
   ATP + 1,2-Diacyl-sn-glycerol dioctadecanoyl => ADP + 1,2-dioctadecanoyl-sn-glycerol 3-phosphate  (cytosol)

323. diacylglycerol kinase (n-C18:1) (rxn08300), EC 2.7.1.107
   ATP + 1,2-Diacyl-sn-glycerol dioctadec-11-enoyl => ADP + 1,2-dioctadec-11-enoyl-sn-glycerol 3-phosphate  (cytosol)

324. enoyl-[acyl-carrier-protein] reductase (NADH) (n-C12:1) (rxn08386), EC 1.3.1.9
   NADH + H+ + trans-3-cis-5-dodecenoyl-[acyl-carrier protein] => NAD + cis-dodec-5-enoyl-[acyl-carrier protein]  (cytosol)

325. enoyl-[acyl-carrier-protein] reductase (NADH) (n-C14:1) (rxn08390), EC 1.3.1.9
   NADH + H+ + trans-3-cis-7-myristoleoyl-[acyl-carrier protein] => NAD + Tetradecenoyl-ACP  (cytosol)

326. enoyl-[acyl-carrier-protein] reductase (NADH) (n-C16:1) (rxn08394), EC 1.3.1.9
   NADH + H+ + trans-3-cis-9-palmitoleoyl-[acyl-carrier protein] => NAD + Hexadecenoyl-ACP  (cytosol)

327. enoyl-[acyl-carrier-protein] reductase (NADH) (n-C18:0) (rxn08396), EC 1.3.1.9
   NADH + H+ + trans-octadec-2-enoyl-[acyl-carrier protein] => NAD + Octadecanoyl-ACP  (cytosol)

328. enoyl-[acyl-carrier-protein] reductase (NADH) (n-C18:1) (rxn08398), EC 1.3.1.9
   NADH + H+ + trans-3-cis-11-vacceoyl-[acyl-carrier protein] => NAD + Octadecenoyl-ACP  (cytosol)

329. 3-hydroxyacyl-CoA dehydratase (3-hydroxyoctadecanoyl-CoA) (rxn08413), EC 4.2.1.17
   H2O + (2E)-Octadecenoyl-CoA => (S)-3-Hydroxyoctadecanoyl-CoA  (cytosol)

330. fatty-acid-CoA ligase (decanoate transport via vectoral Co-A coupling) (rxn08448), EC 6.2.1.3
   ATP + CoA + H+ + Decanoate => PPi + AMP + Decanoyl-CoA  (cytosol)

331. fatty-acid-CoA ligase (hexanoate transport via vectoral Co-A coupling) (rxn08456), EC 6.2.1.3
   ATP + CoA + H+ + Hexanoate => PPi + AMP + Hexanoyl-CoA  (cytosol)

332. fatty-acid-CoA ligase (octanoate transport via vectoral Co-A coupling) (rxn08457), EC 6.2.1.3
   ATP + CoA + H+ + octanoate => PPi + AMP + Octanoyl-CoA  (cytosol)

333. Lysyl-tRNA synthetase (rxn08857), EC 6.1.1.6
   ATP + L-Lysine + H+ + tRNA(Lys) => PPi + AMP + L-Lysine-tRNA (Lys)  (cytosol)

334. murein L,D-carboxypeptidase (murein5px4p) (periplasm) (rxn08926), EC 3.4.17.13
   H2O + two disacharide linked murein units, pentapeptide crosslinked tetrapeptide (A2pm->D-ala) (middle of chain) <=> Ala-Ala + two disacharide linked murein units, tripeptide crosslinked tetrapeptide (A2pm->D-ala) (middle of chain)  (cytosol)

335. murein L,D-carboxypeptidase (murein5p5p) (periplasm) (rxn08928), EC 3.4.17.13
   H2O + two linked disacharide pentapeptide murein units (uncrosslinked, middle of chain) <=> Ala-Ala + two linked disacharide pentapeptide and tripeptide murein units (uncrosslinked, middle of chain)  (cytosol)

336. 5'-nucleotidase (dIMP) (rxn09010), EC 3.1.3.5
   H2O + dIMP => Phosphate + H+ + Deoxyinosine  (cytosol)

337. Nucleoside triphosphate tripolyhydrolase (rxn09016), EC 3.1.5.1
   H2O + GTP => H+ + Guanosine + Triphosphate  (cytosol)

338. phosphatidylglycerol phosphate phosphatase (n-C14:0) (rxn09101), EC 3.1.3.27
   H2O + Phosphatidylglycerophosphate didodecanoyl => Phosphate + H+ + Phosphatidylglycerol didodecanoyl  (cytosol)

339. Phospholipase A1 (phosphatidylglycerol, n-C12:0) (periplasm) (rxn09137), EC 3.1.1.32
   H2O + Phosphatidylglycerol didodecanoyl => H+ + ddca + 2-Acyl-sn-glycero-3-phosphoglycerol dodecanoyl  (cytosol)

340. Lysophospholipase L2 (2-acylglycerophosphoglycerol, n-C12:0) (rxn08845), EC 3.1.1.5
   H2O + 2-Acyl-sn-glycero-3-phosphoglycerol dodecanoyl => H+ + ddca + Glycerophosphoglycerol  (cytosol)

341. Phospholipase A2 (phosphatidylglycerol, n-C12:0) (periplasm) (rxn09158), EC 3.1.1.4
   H2O + Phosphatidylglycerol didodecanoyl => H+ + ddca + 1-Acyl-sn-glycero-3-phosphoglycerol dodecanoyl  (cytosol)

342. Lysophospholipase L1 (2-acylglycerophosphoglycerol, n-C12:0) (periplasm) (rxn08810), EC 3.1.1.5
   H2O + 1-Acyl-sn-glycero-3-phosphoglycerol dodecanoyl => H+ + ddca + Glycerophosphoglycerol  (cytosol)

343. phosphatidylglycerol phosphate phosphatase (n-C14:0) (rxn09102), EC 3.1.3.27
   H2O + Phosphatidylglycerophosphate ditetradecanoyl => Phosphate + H+ + Phosphatidylglycerol ditetradecanoyl  (cytosol)

344. Phospholipase A1 (phosphatidylglycerol, n-C14:0) (periplasm) (rxn09138), EC 3.1.1.32
   H2O + Phosphatidylglycerol ditetradecanoyl => H+ + Myristic acid + 2-Acyl-sn-glycero-3-phosphoglycerol tetradecanoyl  (cytosol)

345. Lysophospholipase L2 (2-acylglycerophosphoglycerol, n-C14:0) (rxn08846), EC 3.1.1.5
   H2O + 2-Acyl-sn-glycero-3-phosphoglycerol tetradecanoyl => H+ + Glycerophosphoglycerol + Myristic acid  (cytosol)

346. Phospholipase A2 (phosphatidylglycerol, n-C14:0) (periplasm) (rxn09159), EC 3.1.1.4
   H2O + Phosphatidylglycerol ditetradecanoyl => H+ + Myristic acid + 1-Acyl-sn-glycero-3-phosphoglycerol tetradecanoyl  (cytosol)

347. Lysophospholipase L1 (2-acylglycerophosphoglycerol, n-C14:0) (periplasm) (rxn08811), EC 3.1.1.5
   H2O + 1-Acyl-sn-glycero-3-phosphoglycerol tetradecanoyl => H+ + Glycerophosphoglycerol + Myristic acid  (cytosol)

348. phosphatidylglycerol phosphate phosphatase (n-C14:1) (rxn09103), EC 3.1.3.27
   H2O + Phosphatidylglycerophosphate ditetradec-7-enoyl => Phosphate + H+ + Phosphatidylglycerol ditetradec-7-enoyl  (cytosol)

349. Phospholipase A1 (phosphatidylglycerol, n-C14:1) (periplasm) (rxn09139), EC 3.1.1.32
   H2O + Phosphatidylglycerol ditetradec-7-enoyl => H+ + tetradecenoate + 2-Acyl-sn-glycero-3-phosphoglycerol tetradec-7-enoyl  (cytosol)

350. Lysophospholipase L2 (2-acylglycerophosphoglycerol, n-C14:1) (rxn08847), EC 3.1.1.5
   H2O + 2-Acyl-sn-glycero-3-phosphoglycerol tetradec-7-enoyl => H+ + Glycerophosphoglycerol + tetradecenoate  (cytosol)

351. Phospholipase A2 (phosphatidylglycerol, n-C14:1) (periplasm) (rxn09160), EC 3.1.1.4
   H2O + Phosphatidylglycerol ditetradec-7-enoyl => H+ + tetradecenoate + 1-Acyl-sn-glycero-3-phosphoglycerol tetradec-7-enoyl  (cytosol)

352. Lysophospholipase L1 (2-acylglycerophosphoglycerol, n-C14:1) (periplasm) (rxn08812), EC 3.1.1.5
   H2O + 1-Acyl-sn-glycero-3-phosphoglycerol tetradec-7-enoyl => H+ + Glycerophosphoglycerol + tetradecenoate  (cytosol)

353. phosphatidylglycerol phosphate phosphatase (n-C16:0) (rxn09104), EC 3.1.3.27
   H2O + Phosphatidylglycerophosphate dihexadecanoyl => Phosphate + H+ + Phosphatidylglycerol dihexadecanoyl  (cytosol)

354. Phospholipase A1 (phosphatidylglycerol, n-C16:0) (periplasm) (rxn09140), EC 3.1.1.32
   H2O + Phosphatidylglycerol dihexadecanoyl => H+ + Palmitate + 2-Acyl-sn-glycero-3-phosphoglycerol hexadecanoyl  (cytosol)

355. Lysophospholipase L2 (2-acylglycerophosphoglycerol, n-C16:0) (rxn08848), EC 3.1.1.5
   H2O + 2-Acyl-sn-glycero-3-phosphoglycerol hexadecanoyl => H+ + Palmitate + Glycerophosphoglycerol  (cytosol)

356. Phospholipase A2 (phosphatidylglycerol, n-C16:0) (periplasm) (rxn09161), EC 3.1.1.4
   H2O + Phosphatidylglycerol dihexadecanoyl => H+ + Palmitate + 1-Acyl-sn-glycero-3-phosphoglycerol hexadecanoyl  (cytosol)

357. Lysophospholipase L1 (2-acylglycerophosphoglycerol, n-C16:0) (periplasm) (rxn08813), EC 3.1.1.5
   H2O + 1-Acyl-sn-glycero-3-phosphoglycerol hexadecanoyl => H+ + Palmitate + Glycerophosphoglycerol  (cytosol)

358. phosphatidylglycerol phosphate phosphatase (n-C16:1) (rxn09105), EC 3.1.3.27
   H2O + Phosphatidylglycerophosphate dihexadec-9-enoyl => Phosphate + H+ + Phosphatidylglycerol dihexadec-9-enoyl  (cytosol)

359. Phospholipase A1 (phosphatidylglycerol, n-C16:1) (periplasm) (rxn09141), EC 3.1.1.32
   H2O + Phosphatidylglycerol dihexadec-9-enoyl => H+ + hexadecenoate + 2-Acyl-sn-glycero-3-phosphoglycerol hexadec-9-enoyl  (cytosol)

360. Lysophospholipase L2 (2-acylglycerophosphoglycerol, n-C16:1) (rxn08849), EC 3.1.1.5
   H2O + 2-Acyl-sn-glycero-3-phosphoglycerol hexadec-9-enoyl => H+ + Glycerophosphoglycerol + hexadecenoate  (cytosol)

361. Phospholipase A2 (phosphatidylglycerol, n-C16:1) (periplasm) (rxn09162), EC 3.1.1.4
   H2O + Phosphatidylglycerol dihexadec-9-enoyl => H+ + hexadecenoate + 1-Acyl-sn-glycero-3-phosphoglycerol hexadec-9-enoyl  (cytosol)

362. Lysophospholipase L1 (2-acylglycerophosphoglycerol, n-C16:1) (periplasm) (rxn08814), EC 3.1.1.5
   H2O + 1-Acyl-sn-glycero-3-phosphoglycerol hexadec-9-enoyl => H+ + Glycerophosphoglycerol + hexadecenoate  (cytosol)

363. phosphatidylglycerol phosphate phosphatase (n-C18:0) (rxn09106), EC 3.1.3.27
   H2O + Phosphatidylglycerophosphate dioctadecanoyl => Phosphate + H+ + Phosphatidylglycerol dioctadecanoyl  (cytosol)

364. Phospholipase A1 (phosphatidylglycerol, n-C18:0) (periplasm) (rxn09142), EC 3.1.1.32
   H2O + Phosphatidylglycerol dioctadecanoyl => H+ + ocdca + 2-Acyl-sn-glycero-3-phosphoglycerol octadecanoyl  (cytosol)

365. Lysophospholipase L2 (2-acylglycerophosphoglycerol, n-C18:0) (rxn08850), EC 3.1.1.5
   H2O + 2-Acyl-sn-glycero-3-phosphoglycerol octadecanoyl => H+ + ocdca + Glycerophosphoglycerol  (cytosol)

366. Phospholipase A2 (phosphatidylglycerol, n-C18:0) (periplasm) (rxn09163), EC 3.1.1.4
   H2O + Phosphatidylglycerol dioctadecanoyl => H+ + ocdca + 1-Acyl-sn-glycero-3-phosphoglycerol octadecanoyl  (cytosol)

367. Lysophospholipase L1 (2-acylglycerophosphoglycerol, n-C18:0) (periplasm) (rxn08815), EC 3.1.1.5
   H2O + 1-Acyl-sn-glycero-3-phosphoglycerol octadecanoyl => H+ + ocdca + Glycerophosphoglycerol  (cytosol)

368. phosphatidylglycerol phosphate phosphatase (n-C18:1) (rxn09107), EC 3.1.3.27
   H2O + Phosphatidylglycerophosphate dioctadec-11-enoyl => Phosphate + H+ + Phosphatidylglycerol dioctadec-11-enoyl  (cytosol)

369. Phospholipase A1 (phosphatidylglycerol, n-C18:1) (periplasm) (rxn09143), EC 3.1.1.32
   H2O + Phosphatidylglycerol dioctadec-11-enoyl => H+ + octadecenoate + 2-Acyl-sn-glycero-3-phosphoglycerol octadec-11-enoyl  (cytosol)

370. Lysophospholipase L2 (2-acylglycerophosphoglycerol, n-C18:1) (rxn08851), EC 3.1.1.5
   H2O + 2-Acyl-sn-glycero-3-phosphoglycerol octadec-11-enoyl => H+ + Glycerophosphoglycerol + octadecenoate  (cytosol)

371. Phospholipase A2 (phosphatidylglycerol, n-C18:1) (periplasm) (rxn09164), EC 3.1.1.4
   H2O + Phosphatidylglycerol dioctadec-11-enoyl => H+ + octadecenoate + 1-Acyl-sn-glycero-3-phosphoglycerol octadec-11-enoyl  (cytosol)

372. Lysophospholipase L1 (2-acylglycerophosphoglycerol, n-C18:1) (periplasm) (rxn08816), EC 3.1.1.5
   H2O + 1-Acyl-sn-glycero-3-phosphoglycerol octadec-11-enoyl => H+ + Glycerophosphoglycerol + octadecenoate  (cytosol)

373. polyphosphate kinase (rxn09176), EC 2.7.4.1
   ATP + Phosphate + H+ <=> ADP + PPi  (cytosol)

374. UDP-N-acetyl-D-glucosamine pyrophosphohydrolase (periplasm) (rxn09341), EC 3.6.1.45
   H2O + UDP-N-acetylglucosamine => UMP + N-Acetyl-D-glucosamine1-phosphate  (cytosol)

375. UDP-N-acetylglucosamine diphosphorylase (rxn09486), EC 2.7.7.23
   UTP + N-Acetyl-D-glucosamine1-phosphate <=> PPi + UDP-N-acetyl-D-galactosamine  (cytosol)

376. UDP-N-acetyl-D-galactosamine pyrophosphohydrolase (periplasm) (rxn09340), EC 3.6.1.45
   H2O + UDP-N-acetyl-D-galactosamine => UMP + N-Acetyl-D-galactosamine 1-phosphate  (cytosol)

377. UDPgalactose pyrophosphohydrolase (rxn09348), EC 3.6.1.45
   H2O + UDP-galactose => UMP + D-Galactose 1-phosphate  (cytosol)

378. UDP-D-glucuronate pyrophosphohydrolase (periplasm) (rxn09355), EC 3.6.1.45
   H2O + UDPglucuronate => UMP + D-Glucuronate 1-phosphate  (cytosol)

379. 1,4-alpha-glucan branching enzyme (rxn09399), EC 2.4.1.18
   Amylose <=> Glycogen  (cytosol)

380. cpd00155 phosphorylase (rxn05740), EC 2.4.1.1
   Phosphate + H+ + Glycogen <=> Glucose-1-phosphate + glycogen(n-1)  (cytosol)

381. glycogen phosphorylase (rxn10363), EC 2.4.1.1
   Phosphate + H+ + branching glycogen <=> Glucose-1-phosphate + glycogen(n-1)branch  (cytosol)

382. glycogen synthase (UDPGlc) (rxn09398), EC 2.4.1.11
   UDP-glucose + glycogen(n-1) <=> UDP + Glycogen  (cytosol)

383. 1,4-alpha-glucan branching enzyme (glycogen -> bglycogen) (rxn08605), EC 2.4.1.18
   Glycogen <=> branching glycogen  (cytosol)

384. glutamate-5-semialdehyde dehydrogenase (rxn09412), EC 1.2.1.41
   NADH + L-Glutamyl 5-phosphate <=> NAD + Phosphate + L-Glutamate5-semialdehyde  (cytosol)

385. fatty-acid--CoA ligase (n-C26:0), peroxisomal (rxn09445), EC 6.2.1.3
   ATP + CoA + H+ + hexacosanoate => PPi + AMP + Hexacosanoyl-CoA  (cytosol)

386. fatty-acid--CoA ligase (n-C24:0), peroxisomal (rxn09446), EC 6.2.1.3
   ATP + CoA + H+ + tetracosanoate => PPi + AMP + Lignoceroyl-CoA  (cytosol)

387. fatty-acid--CoA ligase (octadecynoate) (rxn09447), EC 6.2.1.3
   ATP + CoA + H+ + octadecynoate => PPi + AMP + Octadecynoyl-CoA  (cytosol)

388. 3-hydroxyacyl-CoA dehydratase (3-hydroxyhexacosyl-CoA), peroxisomal (rxn09473), EC 4.2.1.17
   H2O + trans-Hexacos-2-enoyl-CoA <=> (S)-3-Hydroxyhexacosyl-CoA  (cytosol)

389. NADH dehydrogenase, mitochondrial (rxn09523), EC 1.6.99.3
   NADH + H+ + Ubiquinone-6 => NAD + Ubiquinol-6  (cytosol)

390. biotin synthase (rxn09531), EC 2.8.1.6
   S + Dethiobiotin => 2 H+ + BIOT  (cytosol)

391. mevalonate kinase (gtp) (rxn09615), EC 2.7.1.36
   GTP + Mevalonic acid => GDP + 5-phosphomevalonate  (cytosol)

392. cytosine 5-methyltransferase (rxn09888), EC 2.1.1.37
   S-Adenosyl-L-methionine + Cytosine => S-Adenosyl-homocysteine + H+ + 5-Methylcytosine  (cytosol)

393. xylan 1,4-beta-xylosidase (rxn09995), EC 3.2.1.37
   H2O + 1,4-beta-D-Xylan <=> Xylose  (cytosol)

394. fatty-acid--CoA ligase (Iso-C16:1) (rxn10019), EC 6.2.1.3
   ATP + CoA + Fatty acid (Iso-C16:1) => PPi + AMP + Iso-C16:1 CoA  (cytosol)

395. fatty-acid--CoA ligase (anteiso-C17:1) (rxn10020), EC 6.2.1.3
   ATP + CoA + Fatty acid (Anteiso-C17:1) => PPi + AMP + Anteiso-C17:1 CoA  (cytosol)

396. fatty-acid--CoA ligase (Iso-C17:1) (rxn10021), EC 6.2.1.3
   ATP + CoA + Fatty acid (Iso-C17:1) => PPi + AMP + Iso-C17:1 CoA  (cytosol)

397. NAD kinase (GTP) (rxn10056), EC 2.7.1.23
   NAD + GTP => NADP + GDP  (cytosol)

398. NAD kinase (dGTP) (rxn10058), EC 2.7.1.23
   NAD + dGTP => NADP + dGDP  (cytosol)

399. rxn90002, EC 2.7.2.3
   H+ + 3-Phosphoglycerate + dGTP <=> 1,3-Bisphospho-D-glycerate + dGDP  (cytosol)

400. rxn90003, EC 2.7.2.3
   H+ + dATP + 3-Phosphoglycerate <=> dADP + 1,3-Bisphospho-D-glycerate  (cytosol)

401. NAD kinase (dTTP) (rxn10060), EC 2.7.1.23
   NAD + TTP => NADP + dTDP  (cytosol)

402. 2,3-diketo-5-methylthio-1-phosphopentane degradation reaction (rxn10075)
   3 H2O + 2,3-diketo5-methylthio-1-phosphopentane => Phosphate + Formate + 7 H+ + 4-methylthio 2-oxobutyrate  (cytosol)

403. cob(I)alamin adenosyltransferase (rxn10091), EC 2.5.1.17
   H2O + ATP + Cbl <=> Phosphate + PPi + Calomide  (cytosol)

404. Phosphatidylglycerol phosphate phosphatase (Ecoli) (rxn10107), EC 3.1.3.27
   H2O + Phosphatidylglycerophosphate => Phosphate + H+ + Phospatidylglycerol (Ecoli)  (cytosol)

405. CDP-glycerol:poly(glycerophosphate) glycerophosphotransferase (rxn10192), EC 2.7.8.12
   45 CDPglycerol + N-Acetyl-beta-D-mannosaminyl-1,4-N-acetyl-D- glucosaminyldiphosphoundecaprenol => 45 CMP + Prenol-45n teichoic acid  (cytosol)

406. Teichoic acid (unsubstituted) export (rxn10194), EC 3.6.3.40
   Prenol-45n teichoic acid + Peptidoglycan polymer (n-1 subunits) => Undecaprenylphosphate + glycerol teichoic acid (n=45), linked, unsubstituted  (cytosol)

407. isoheptadecanoyl-phosphatidylserine decarboxylase (rxn10232), EC 4.1.1.65
   CO2 + Diisoheptadecanoylphosphatidylethanolamine => 2 H+ + Diisoheptadecanoylphosphatidylserine  (cytosol)

408. anteisoheptadecanoyl-phosphatidylserine decarboxylase (rxn10233), EC 4.1.1.65
   CO2 + Dianteisoheptadecanoylphosphatidylethanolamine => 2 H+ + Dianteisoheptadecanoylphosphatidylserine  (cytosol)

409. isotetradecanoyl-phosphatidylserine decarboxylase (rxn10234), EC 4.1.1.65
   CO2 + Diisotetradecanoylphosphatidylethanolamine => 2 H+ + Diisotetradecanoylphosphatidylserine  (cytosol)

410. isopentadecanoyl-phosphatidylserine decarboxylase (rxn10235), EC 4.1.1.65
   CO2 + Diisopentadecanoylphosphatidylethanolamine => 2 H+ + Diisopentadecanoylphosphatidylserine  (cytosol)

411. anteisopentadecanoyl-phosphatidylserine decarboxylase (rxn10236), EC 4.1.1.65
   CO2 + Dianteisopentadecanoylphosphatidylethanolamine => 2 H+ + Dianteisopentadecanoylphosphatidylserine  (cytosol)

412. isohexadecanoyl-phosphatidylserine decarboxylase (rxn10237), EC 4.1.1.65
   CO2 + Diisohexadecanoylphosphatidylethanolamine => 2 H+ + Diisohexadecanoylphosphatidylserine  (cytosol)

413. isoheptadecanoyl-Diacylglycerol kinase (rxn10253), EC 2.7.1.107
   ATP + 1,2-Diisoheptadecanoyl-sn-glycerol => ADP + 1,2-diisoheptadecanoyl-sn-glycerol 3-phosphate  (cytosol)

414. anteisoheptadecanoyl-Diacylglycerol kinase (rxn10254), EC 2.7.1.107
   ATP + 1,2-Dianteisoheptadecanoyl-sn-glycerol => ADP + 1,2-dianteisoheptadecanoyl-sn-glycerol 3-phosphate  (cytosol)

415. isotetradecanoyl-Diacylglycerol kinase (rxn10255), EC 2.7.1.107
   ATP + 1,2-Diisotetradecanoyl-sn-glycerol => ADP + 1,2-diisotetradecanoyl-sn-glycerol 3-phosphate  (cytosol)

416. isopentadecanoyl-Diacylglycerol kinase (rxn10256), EC 2.7.1.107
   ATP + 1,2-Diisopentadecanoyl-sn-glycerol => ADP + 1,2-diisopentadecanoyl-sn-glycerol 3-phosphate  (cytosol)

417. anteisopentadecanoyl-Diacylglycerol kinase (rxn10257), EC 2.7.1.107
   ATP + 1,2-Dianteisopentadecanoyl-sn-glycerol => ADP + 1,2-dianteisopentadecanoyl-sn-glycerol 3-phosphate  (cytosol)

418. isohexadecanoyl-Diacylglycerol kinase (rxn10258), EC 2.7.1.107
   ATP + 1,2-Diisohexadecanoyl-sn-glycerol => ADP + 1,2-diisohexadecanoyl-sn-glycerol 3-phosphate  (cytosol)

419. isoheptadecanoyl-Phosphatidylglycerophosphate phosphohydrolase (rxn10265), EC 3.1.3.27
   H2O + Diisoheptadecanoylphosphatidylglycerophosphate => Phosphate + H+ + Diisoheptadecanoylphosphatidylglycerol  (cytosol)

420. anteisoheptadecanoyl-Phosphatidylglycerophosphate phosphohydrolase (rxn10266), EC 3.1.3.27
   H2O + Dianteisoheptadecanoylphosphatidylglycerophosphate => Phosphate + H+ + Dianteisoheptadecanoylphosphatidylglycerol  (cytosol)

421. isotetradecanoyl-Phosphatidylglycerophosphate phosphohydrolase (rxn10267), EC 3.1.3.27
   H2O + Diisotetradecanoylphosphatidylglycerophosphate => Phosphate + H+ + Diisotetradecanoylphosphatidylglycerol  (cytosol)

422. isopentadecanoyl-Phosphatidylglycerophosphate phosphohydrolase (rxn10268), EC 3.1.3.27
   H2O + Diisopentadecanoylphosphatidylglycerophosphate => Phosphate + H+ + Diisopentadecanoylphosphatidylglycerol  (cytosol)

423. anteisopentadecanoyl-Phosphatidylglycerophosphate phosphohydrolase (rxn10269), EC 3.1.3.27
   H2O + Dianteisopentadecanoylphosphatidylglycerophosphate => Phosphate + H+ + Dianteisopentadecanoylphosphatidylglycerol  (cytosol)

424. isohexadecanoyl-Phosphatidylglycerophosphate phosphohydrolase (rxn10270), EC 3.1.3.27
   H2O + Diisohexadecanoylphosphatidylglycerophosphate => Phosphate + H+ + Diisohexadecanoylphosphatidylglycerol  (cytosol)

425. palmitoyl-lipoteichoic acid synthesis (n=24), linked, unsubstituted (rxn10289), EC 2.7.8.12
   24 CDPglycerol + Diglucosyl-1,2 dipalmitoylglycerol => 24 CMP + Palmitoyllipoteichoic acid (n=24), linked, unsubstituted  (cytosol)

426. myristoyl-lipoteichoic acid synthesis (n=24), linked, unsubstituted (rxn10290), EC 2.7.8.12
   24 CDPglycerol + Diglucosyl-1,2 dimyristoylglycerol => 24 CMP + Myristoyllipoteichoic acid (n=24), linked, unsubstituted  (cytosol)

427. stearoyl-lipoteichoic acid synthesis (n=24), linked, unsubstituted (rxn10291), EC 2.7.8.12
   24 CDPglycerol + Diglucosyl-1,2 distearoylglycerol => 24 CMP + Stearoyllipoteichoic acid (n=24), linked, unsubstituted  (cytosol)

428. isoheptadecanoyl-lipoteichoic acid synthesis (n=24), linked, unsubstituted (rxn10292), EC 2.7.8.12
   24 CDPglycerol + Diglucosyl-1,2 diisoheptadecanoylglycerol => 24 CMP + Isoheptadecanoyllipoteichoic acid (n=24), linked, unsubstituted  (cytosol)

429. anteisoheptadecanoyl-lipoteichoic acid synthesis (n=24), linked, unsubstituted (rxn10293), EC 2.7.8.12
   24 CDPglycerol + Diglucosyl-1,2 dianteisoheptadecanoylglycerol => 24 CMP + Anteisoheptadecanoyllipoteichoic acid (n=24), linked, unsubstituted  (cytosol)

430. isotetradecanoyl-lipoteichoic acid synthesis (n=24), linked, unsubstituted (rxn10294), EC 2.7.8.12
   24 CDPglycerol + Diglucosyl-1,2 diisotetradecanoylglycerol => 24 CMP + Isotetradecanoyllipoteichoic acid (n=24), linked, unsubstituted  (cytosol)

431. isopentadecanoyl-lipoteichoic acid synthesis (n=24), linked, unsubstituted (rxn10295), EC 2.7.8.12
   24 CDPglycerol + Diglucosyl-1,2 diisopentadecanoylglycerol => 24 CMP + Isopentadecanoyllipoteichoic acid (n=24), linked, unsubstituted  (cytosol)

432. anteisopentadecanoyl-lipoteichoic acid synthesis (n=24), linked, unsubstituted (rxn10296), EC 2.7.8.12
   24 CDPglycerol + Diglucosyl-1,2 dianteisopentadecanoylglycerol => 24 CMP + Anteisopentadecanoyllipoteichoic acid (n=24), linked, unsubstituted  (cytosol)

433. isohexadecanoyl-lipoteichoic acid synthesis (n=24), linked, unsubstituted (rxn10297), EC 2.7.8.12
   24 CDPglycerol + Diglucosyl-1,2 diisohexadecanoylglycerol => 24 CMP + Isohexadecanoyllipoteichoic acid (n=24), linked, unsubstituted  (cytosol)

434. fatty-acid--CoA ligase (Iso-C14:0) (rxn10404), EC 6.2.1.3
   ATP + CoA + H+ + fa1 => PPi + AMP + Iso-C14:0 CoA  (cytosol)

435. fatty-acid--CoA ligase (anteiso-C15:0) (rxn10405), EC 6.2.1.3
   ATP + CoA + H+ + fa4 => PPi + AMP + Anteiso-C15:0 CoA  (cytosol)

436. fatty-acid--CoA ligase (Iso-C15:0) (rxn10406), EC 6.2.1.3
   ATP + CoA + H+ + fa3 => PPi + AMP + Iso-C15:0 CoA  (cytosol)

437. fatty-acid--CoA ligase (Iso-C16:0) (rxn10407), EC 6.2.1.3
   ATP + CoA + H+ + fa6 => PPi + AMP + Iso-C16:0 CoA  (cytosol)

438. fatty-acid--CoA ligase (anteiso-C17:0) (rxn10408), EC 6.2.1.3
   ATP + CoA + H+ + fa12 => PPi + AMP + Anteiso-C17:0 CoA  (cytosol)

439. fatty-acid--CoA ligase (Iso-C17:0) (rxn10409), EC 6.2.1.3
   ATP + CoA + H+ + fa11 => PPi + AMP + Iso-C17:0 CoA  (cytosol)

440. S-Adenosyl-L-methionine:tRNA (guanine-N1-)-methyltransferase (rxn11548), EC 2.1.1.31
   S-Adenosyl-L-methionine + tRNA guanine => S-Adenosyl-homocysteine + H+ + tRNA containing N1-methylguanine  (cytosol)

441. S-Adenosyl-L-methionine:tRNA (guanine-N7-)-methyltransferase (rxn11550), EC 2.1.1.33
   S-Adenosyl-L-methionine + tRNA guanine => S-Adenosyl-homocysteine + tRNA containing N7-methylguanine  (cytosol)

442. Plasmenylcholine 2-acylhydrolase (rxn11977), EC 3.1.1.4
   H2O + Plasmenylcholine => Carboxylic acid + H+ + 1-Alkenylglycerophosphocholine  (cytosol)

443. ferrochelatase (rxn12218)
   Fe2+ + Protoporphyrin <=> Heme + 2 H+  (cytosol)

444. adenine phosphoribosyltransferase (rxn12778), EC 2.4.2.7
   PPi + AICAR <=> PRPP + C04051  (cytosol)

445. 3-Hydroxybutyryl-CoA-hydratase (rxn13420)
   H2O + Crotonyl-CoA <=> 3-Hydroxybutyryl-CoA  (cytosol)

446. 3-Hydroxybutyryl-CoA-reductase (rxn13421)
   NAD + 3-Hydroxybutyryl-CoA <=> NADH + H+ + Acetoacetyl-CoA  (cytosol)

447. NADH dehydrogenase (methylmenaquinone7 & no proton) (rxn13728), EC 1.6.99.3
   NADH + H+ + methylmenaquinone 7 => NAD + methymenaquinol 7  (cytosol)

448. proline oxidase (rxn13741), EC 1.5.1.2
   L-Proline + Ubiquinone-8 => H+ + 1-Pyrroline-5-carboxylate + Ubiquinol-8  (cytosol)

449. Peptidoglycan subunit synthesis (rxn13936)
   2 Undecaprenyl-diphospho-N-acetylmuramoyl--N-acetylglucosamine-L-ala-D-glu-meso-2-6-diaminopimeloyl-D-ala-D-ala => 2 H+ + 2 Bactoprenyl diphosphate + two linked disacharide pentapeptide murein units (uncrosslinked, middle of chain)  (cytosol)

450. [enzyme]-S-sulfanylcysteine:tRNA-uridine sulfurtransferase(ATP-hydrolysing) (rxn14132), EC 2.8.1.4
   ATP + tRNA uridine + C15812 <=> PPi + AMP + C15811 + tRNA containing s2U  (cytosol)

451. D-gluconate:NADP+ 2-oxidoreductase (rxn14160), EC 1.1.1.215
   NADPH + H+ + 2-Keto-D-gluconic acid => NADP + GLCN  (cytosol)

452. S-Adenosyl-L-methionine:protein-L-glutamate O-methyltransferase (rxn06195), EC 2.1.1.80
   S-Adenosyl-L-methionine + Protein glutamate => S-Adenosyl-homocysteine + Protein glutamate methyl ester  (cytosol)

453. Protein-L-glutamate-O4-methyl-ester acylhydrolase (rxn06196), EC 3.1.1.61
   H2O + Protein glutamate methyl ester <=> H+ + Methanol + Protein glutamate  (cytosol)

454. flavodoxin reductase (NADPH) (rxn08519), EC 1.18.1.2
   NADPH + H+ + flavodoxin (oxidized) <=> NADP + flavodoxin (reduced)  (cytosol)

455. ribonucleoside-triphosphate reductase (ATP) (flavodoxin) (rxn09235)
   ATP + flavodoxin (reduced) <=> H2O + dATP + flavodoxin (oxidized)  (cytosol)

456. ribonucleoside-triphosphate reductase (CTP) (flavodoxin) (rxn09237)
   CTP + flavodoxin (reduced) <=> H2O + dCTP + flavodoxin (oxidized)  (cytosol)